Reactions with no subsystem in Escherichia coli str. K-12 substr. MG1655 (part 29 of 30)
Subsystem of iML1515_TFA (SchubertP/DeleteriousGenes), a genome-scale metabolic model of Escherichia coli str. K-12 substr. MG1655. It holds 5510 reactions and 2 genes.

5061. log reactant concentration of M_csn_c (V_LC_csn_c)
   5.70801 ∆rG' for R_CMPN + 5.70801 ∆rG' for R_CYTDH + 5.70801 ∆rG' for R_CSNt2pp → 5.70801 ∆rG' for R_CSND  (cytosol)

5062. log reactant concentration of M_cytd_c (V_LC_cytd_c)
   5.70801 ∆rG' for R_NTD4 + 5.70801 ∆rG' for R_CYTDt2pp_copy1 + 5.70801 ∆rG' for R_CYTDt2pp_copy2 → 5.70801 ∆rG' for R_CYTDK2 + 5.70801 ∆rG' for R_CYTDK1 + 5.70801 ∆rG' for R_CYTD + 5.70801 ∆rG' for R_CYTDH  (cytosol)

5063. log reactant concentration of M_thptdn_c (V_LC_thptdn_c)
   5.70801 ∆rG' for R_DHPTDNR + 5.70801 ∆rG' for R_DHPTDNRN →  (cytosol)

5064. log reactant concentration of M_dmpp_c (V_LC_dmpp_c)
   5.70801 ∆rG' for R_DMPPS + 5.70801 ∆rG' for R_IPDDI → 5.70801 ∆rG' for R_DMATT  (cytosol)

5065. log reactant concentration of M_grdp_c (V_LC_grdp_c)
   5.70801 ∆rG' for R_DMATT → 5.70801 ∆rG' for R_GRTT  (cytosol)

5066. log reactant concentration of M_frdp_c (V_LC_frdp_c)
   5.70801 ∆rG' for R_GRTT → 5.70801 ∆rG' for R_UDCPDPS + 5.70801 ∆rG' for R_OCTDPS  (cytosol)

5067. log reactant concentration of M_octdp_c (V_LC_octdp_c)
   5.70801 ∆rG' for R_OCTDPS → 5.70801 ∆rG' for R_HBZOPT + 5.70801 ∆rG' for R_DHNAOT4  (cytosol)

5068. log reactant concentration of M_3dhguln_c (V_LC_3dhguln_c)
   5.70801 ∆rG' for R_DOGULNR → 5.70801 ∆rG' for R_3KGK  (cytosol)

5069. log reactant concentration of M_3hbcoa_c (V_LC_3hbcoa_c)
   5.70801 ∆rG' for R_HACD1 → 5.70801 ∆rG' for R_ECOAH1  (cytosol)

5070. log reactant concentration of M_3hocoa_c (V_LC_3hocoa_c)
   5.70801 ∆rG' for R_HACD3 → 5.70801 ∆rG' for R_ECOAH3  (cytosol)

5071. log reactant concentration of M_3hdcoa_c (V_LC_3hdcoa_c)
   5.70801 ∆rG' for R_HACD4 → 5.70801 ∆rG' for R_ECOAH4  (cytosol)

5072. log reactant concentration of M_3hddcoa_c (V_LC_3hddcoa_c)
   5.70801 ∆rG' for R_HACD5 → 5.70801 ∆rG' for R_ECOAH5  (cytosol)

5073. log reactant concentration of M_3hodcoa_c (V_LC_3hodcoa_c)
   5.70801 ∆rG' for R_HACD8 → 5.70801 ∆rG' for R_ECOAH8  (cytosol)

5074. log reactant concentration of M_ipdp_c (V_LC_ipdp_c)
   5.70801 ∆rG' for R_IPDPS → 5.70801 ∆rG' for R_DMATT + 5.70801 ∆rG' for R_GRTT + 45.6641 ∆rG' for R_UDCPDPS + 28.54 ∆rG' for R_OCTDPS + 5.70801 ∆rG' for R_IPDDI  (cytosol)

5075. log reactant concentration of M_succoa_c (V_LC_succoa_c)
   5.70801 ∆rG' for R_PPCSCT + 5.70801 ∆rG' for R_AKGDH + 5.70801 ∆rG' for R_SUCOAS + 5.70801 ∆rG' for R_3OXCOAT → 5.70801 ∆rG' for R_AST + 5.70801 ∆rG' for R_HSST + 5.70801 ∆rG' for R_THDPS + 5.70801 ∆rG' for R_MMM  (cytosol)

5076. log reactant concentration of M_sucarg_c (V_LC_sucarg_c)
   5.70801 ∆rG' for R_AST → 5.70801 ∆rG' for R_SADH  (cytosol)

5077. log reactant concentration of M_sucorn_c (V_LC_sucorn_c)
   5.70801 ∆rG' for R_SADH → 5.70801 ∆rG' for R_SOTA  (cytosol)

5078. log reactant concentration of M_sucgsa_c (V_LC_sucgsa_c)
   5.70801 ∆rG' for R_SOTA → 5.70801 ∆rG' for R_SGSAD  (cytosol)

5079. log reactant concentration of M_sucglu_c (V_LC_sucglu_c)
   5.70801 ∆rG' for R_SGSAD → 5.70801 ∆rG' for R_SGDS  (cytosol)

5080. log reactant concentration of M_suchms_c (V_LC_suchms_c)
   5.70801 ∆rG' for R_HSST → 5.70801 ∆rG' for R_SHSL1  (cytosol)

5081. log reactant concentration of M_mmcoa__S_c (V_LC_mmcoa__S_c)
   5.70801 ∆rG' for R_MMM → 5.70801 ∆rG' for R_MMCD  (cytosol)

5082. log reactant concentration of M_ppcoa_c (V_LC_ppcoa_c)
   5.70801 ∆rG' for R_ACCOAL + 5.70801 ∆rG' for R_MMCD + 5.70801 ∆rG' for R_OBTFL → 5.70801 ∆rG' for R_PPCSCT + 5.70801 ∆rG' for R_PTA2 + 5.70801 ∆rG' for R_MCITS + 5.70801 ∆rG' for R_PCNO  (cytosol)

5083. log reactant concentration of M_ppa_c (V_LC_ppa_c)
   5.70801 ∆rG' for R_PPCSCT + 5.70801 ∆rG' for R_PPAKr + 5.70801 ∆rG' for R_ALDD3y → 5.70801 ∆rG' for R_ACCOAL  (cytosol)

5084. log reactant concentration of M_ppap_c (V_LC_ppap_c)
   5.70801 ∆rG' for R_PTA2 → 5.70801 ∆rG' for R_PPAKr  (cytosol)

5085. log reactant concentration of M_pac_c (V_LC_pac_c)
   5.70801 ∆rG' for R_ALDD19xr + 5.70801 ∆rG' for R_PACOAT → 5.70801 ∆rG' for R_PACCOAL  (cytosol)

5086. log reactant concentration of M_phaccoa_c (V_LC_phaccoa_c)
   5.70801 ∆rG' for R_PACCOAL → 5.70801 ∆rG' for R_PACOAT + 5.70801 ∆rG' for R_PACCOAE  (cytosol)

5087. log reactant concentration of M_glyb_c (V_LC_glyb_c)
   5.70801 ∆rG' for R_BETALDHx + 5.70801 ∆rG' for R_BETALDHy + 5.70801 ∆rG' for R_GLYBabcpp + 5.70801 ∆rG' for R_GLYBt2pp → 5.70801 ∆rG' for R_GLYBt3pp  (cytosol)

5088. log reactant concentration of M_glyb_p (V_LC_glyb_p)
   5.70801 ∆rG' for R_GLYBtex + 5.70801 ∆rG' for R_GLYBt3pp → 5.70801 ∆rG' for R_GLYBabcpp + 5.70801 ∆rG' for R_GLYBt2pp  (cytosol)

5089. log reactant concentration of M_betald_c (V_LC_betald_c)
   5.70801 ∆rG' for R_CHOLD → 5.70801 ∆rG' for R_BETALDHx + 5.70801 ∆rG' for R_BETALDHy  (cytosol)

5090. log reactant concentration of M_tagur_c (V_LC_tagur_c)
   5.70801 ∆rG' for R_TAGURr + 5.70801 ∆rG' for R_GUI2 + 5.70801 ∆rG' for R_GALCTLO →  (cytosol)

5091. log reactant concentration of M_3oocoa_c (V_LC_3oocoa_c)
   5.70801 ∆rG' for R_ACACT3r → 5.70801 ∆rG' for R_HACD3  (cytosol)

5092. log reactant concentration of M_3odcoa_c (V_LC_3odcoa_c)
   5.70801 ∆rG' for R_ACACT4r → 5.70801 ∆rG' for R_HACD4  (cytosol)

5093. log reactant concentration of M_3oddcoa_c (V_LC_3oddcoa_c)
   5.70801 ∆rG' for R_ACACT5r → 5.70801 ∆rG' for R_HACD5  (cytosol)

5094. log reactant concentration of M_malcoa_c (V_LC_malcoa_c)
   5.70801 ∆rG' for R_ACCOAC → 5.70801 ∆rG' for R_MALCOAMT  (cytosol)

5095. log reactant concentration of M_acglu_c (V_LC_acglu_c)
   5.70801 ∆rG' for R_ACGS → 5.70801 ∆rG' for R_ACGK  (cytosol)

5096. log reactant concentration of M_oxalcoa_c (V_LC_oxalcoa_c)
   5.70801 ∆rG' for R_ACOXT + 5.70801 ∆rG' for R_FORCT → 5.70801 ∆rG' for R_OXCDC  (cytosol)

5097. log reactant concentration of M_forcoa_c (V_LC_forcoa_c)
   5.70801 ∆rG' for R_OXCDC → 5.70801 ∆rG' for R_FORCT  (cytosol)

5098. log reactant concentration of M_acgam1p_c (V_LC_acgam1p_c)
   5.70801 ∆rG' for R_G1PACT → 5.70801 ∆rG' for R_UAGDP  (cytosol)

5099. log reactant concentration of M_hxcoa_c (V_LC_hxcoa_c)
   5.70801 ∆rG' for R_FACOAL60t2pp + 5.70801 ∆rG' for R_HXCT → 5.70801 ∆rG' for R_ACACT3r + 5.70801 ∆rG' for R_FACOAE60 + 5.70801 ∆rG' for R_ACOAD2f  (cytosol)

5100. log reactant concentration of M_hxa_c (V_LC_hxa_c)
   5.70801 ∆rG' for R_FACOAE60 + 5.70801 ∆rG' for R_HEXt2rpp → 5.70801 ∆rG' for R_HXCT  (cytosol)

5101. log reactant concentration of M_aragund_c (V_LC_aragund_c)
   5.70801 ∆rG' for R_O16AT → 5.70801 ∆rG' for R_O16GLCT1  (cytosol)

5102. log reactant concentration of M_actp_c (V_LC_actp_c)
   5.70801 ∆rG' for R_PTAr + 5.70801 ∆rG' for R_ACKr →  (cytosol)

5103. log reactant concentration of M_crncoa_c (V_LC_crncoa_c)
   5.70801 ∆rG' for R_CRNBTCT + 5.70801 ∆rG' for R_CRNCAL2 → 5.70801 ∆rG' for R_CRNCDH + 5.70801 ∆rG' for R_CRNCAR  (cytosol)

5104. log reactant concentration of M_crnDcoa_c (V_LC_crnDcoa_c)
   5.70801 ∆rG' for R_CRNCAR + 5.70801 ∆rG' for R_CRNDCAL2 →  (cytosol)

5105. log reactant concentration of M_dcacoa_c (V_LC_dcacoa_c)
   5.70801 ∆rG' for R_FACOAL100t2pp → 5.70801 ∆rG' for R_ACACT5r + 5.70801 ∆rG' for R_FACOAE100 + 5.70801 ∆rG' for R_ACOAD4f  (cytosol)

5106. log reactant concentration of M_occoa_c (V_LC_occoa_c)
   5.70801 ∆rG' for R_FACOAL80t2pp → 5.70801 ∆rG' for R_ACACT4r + 5.70801 ∆rG' for R_FACOAE80 + 5.70801 ∆rG' for R_ACOAD3f  (cytosol)

5107. log reactant concentration of M_ggptrc_c (V_LC_ggptrc_c)
   5.70801 ∆rG' for R_GGPTRCS → 5.70801 ∆rG' for R_GGPTRCO  (cytosol)

5108. log reactant concentration of M_glu5p_c (V_LC_glu5p_c)
   5.70801 ∆rG' for R_GLU5K → 5.70801 ∆rG' for R_G5SD  (cytosol)

5109. log reactant concentration of M_glu5sa_c (V_LC_glu5sa_c)
   5.70801 ∆rG' for R_G5SD → 5.70801 ∆rG' for R_G5SADs  (cytosol)

5110. log reactant concentration of M_1pyr5c_c (V_LC_1pyr5c_c)
   5.70801 ∆rG' for R_G5SADs + 5.70801 ∆rG' for R_PROD3 → 5.70801 ∆rG' for R_P5CD + 5.70801 ∆rG' for R_P5CR  (cytosol)

5111. log reactant concentration of M_pro__L_c (V_LC_pro__L_c)
   5.70801 ∆rG' for R_P5CR + 5.70801 ∆rG' for R_PROabcpp + 5.70801 ∆rG' for R_PROt2rpp + 5.70801 ∆rG' for R_AMPTASEPG → 5.70801 ∆rG' for R_PROD3  (cytosol)

5112. log reactant concentration of M_leu__L_c (V_LC_leu__L_c)
   5.70801 ∆rG' for R_LEUTAi + 5.70801 ∆rG' for R_LEUabcpp + 5.70801 ∆rG' for R_LEUt2rpp → 5.70801 ∆rG' for R_LEUt3pp  (cytosol)

5113. log reactant concentration of M_leu__L_p (V_LC_leu__L_p)
   5.70801 ∆rG' for R_LEUtex + 5.70801 ∆rG' for R_LEUt3pp → 5.70801 ∆rG' for R_LEUabcpp + 5.70801 ∆rG' for R_LEUt2rpp  (cytosol)

5114. log reactant concentration of M_acg5sa_c (V_LC_acg5sa_c)
   5.70801 ∆rG' for R_ACOTA → 5.70801 ∆rG' for R_AGPR  (cytosol)

5115. log reactant concentration of M_4abutn_c (V_LC_4abutn_c)
   5.70801 ∆rG' for R_PTRCTA → 5.70801 ∆rG' for R_ABUTD  (cytosol)

5116. log reactant concentration of M_cit_p (V_LC_cit_p)
   5.70801 ∆rG' for R_CITtex + 5.70801 ∆rG' for R_CITt3pp → 5.70801 ∆rG' for R_CITt7pp  (cytosol)

5117. log reactant concentration of M_tartr__D_c (V_LC_tartr__D_c)
   5.70801 ∆rG' for R_TARTt2_3pp + 5.70801 ∆rG' for R_SUCTARTtpp → 5.70801 ∆rG' for R_DTARTD  (cytosol)

5118. log reactant concentration of M_tartr__L_c (V_LC_tartr__L_c)
   5.70801 ∆rG' for R_TARTRt7pp → 5.70801 ∆rG' for R_TARTD  (cytosol)

5119. log reactant concentration of M_arg__L_c (V_LC_arg__L_c)
   5.70801 ∆rG' for R_ARGSL + 5.70801 ∆rG' for R_ARGabcpp + 5.70801 ∆rG' for R_ARGAGMt7pp + 5.70801 ∆rG' for R_ARGORNt7pp → 5.70801 ∆rG' for R_ARGDC + 5.70801 ∆rG' for R_AST + 5.70801 ∆rG' for R_ARGt3pp  (cytosol)

5120. log reactant concentration of M_agm_c (V_LC_agm_c)
   5.70801 ∆rG' for R_ARGDC → 5.70801 ∆rG' for R_AGMT + 5.70801 ∆rG' for R_ARGAGMt7pp  (cytosol)

5121. log reactant concentration of M_ptrc_c (V_LC_ptrc_c)
   5.70801 ∆rG' for R_AGMT + 5.70801 ∆rG' for R_PTRCt2pp + 5.70801 ∆rG' for R_PTRCabcpp + 5.70801 ∆rG' for R_PTRCORNt7pp + 5.70801 ∆rG' for R_ORNDC → 5.70801 ∆rG' for R_PTRCTA + 5.70801 ∆rG' for R_SPMS + 5.70801 ∆rG' for R_GGPTRCS  (cytosol)

5122. log reactant concentration of M_urea_c (V_LC_urea_c)
   5.70801 ∆rG' for R_AGMT + 5.70801 ∆rG' for R_UREAtpp →  (cytosol)

5123. log reactant concentration of M_agm_p (V_LC_agm_p)
   5.70801 ∆rG' for R_ARGAGMt7pp + 5.70801 ∆rG' for R_ARGDCpp + 5.70801 ∆rG' for R_AGMtex →  (cytosol)

5124. log reactant concentration of M_arg__L_p (V_LC_arg__L_p)
   5.70801 ∆rG' for R_ARGtex + 5.70801 ∆rG' for R_ARGt3pp → 5.70801 ∆rG' for R_ARGabcpp + 5.70801 ∆rG' for R_ARGAGMt7pp + 5.70801 ∆rG' for R_ARGDCpp + 5.70801 ∆rG' for R_ARGORNt7pp  (cytosol)

5125. log reactant concentration of M_orn_p (V_LC_orn_p)
   5.70801 ∆rG' for R_ORNtex + 5.70801 ∆rG' for R_PTRCORNt7pp + 5.70801 ∆rG' for R_ARGORNt7pp → 5.70801 ∆rG' for R_ORNabcpp  (cytosol)

5126. log reactant concentration of M_orn_c (V_LC_orn_c)
   5.70801 ∆rG' for R_ACODA + 5.70801 ∆rG' for R_ORNabcpp → 5.70801 ∆rG' for R_OCBT + 5.70801 ∆rG' for R_PTRCORNt7pp + 5.70801 ∆rG' for R_ARGORNt7pp + 5.70801 ∆rG' for R_ORNDC  (cytosol)

5127. log reactant concentration of M_hco3_c (V_LC_hco3_c)
   5.70801 ∆rG' for R_HCO3E → 5.70801 ∆rG' for R_ACCOAC + 5.70801 ∆rG' for R_CYNTAH + 5.70801 ∆rG' for R_AIRC2 + 5.70801 ∆rG' for R_CBPS  (cytosol)

5128. log reactant concentration of M_man1p_c (V_LC_man1p_c)
   5.70801 ∆rG' for R_GDPMNP → 5.70801 ∆rG' for R_PMANM + 5.70801 ∆rG' for R_MAN1PT2  (cytosol)

5129. log reactant concentration of M_gdpddman_c (V_LC_gdpddman_c)
   5.70801 ∆rG' for R_GMAND → 5.70801 ∆rG' for R_GDMANE  (cytosol)

5130. log reactant concentration of M_gdpofuc_c (V_LC_gdpofuc_c)
   5.70801 ∆rG' for R_GDMANE → 5.70801 ∆rG' for R_GOFUCR  (cytosol)

5131. log reactant concentration of M_idp_c (V_LC_idp_c)
   5.70801 ∆rG' for R_ADK4 + 5.70801 ∆rG' for R_NTP10 →  (cytosol)

5132. log reactant concentration of M_adn_c (V_LC_adn_c)
   5.70801 ∆rG' for R_NTD7 + 5.70801 ∆rG' for R_ADNt2pp_copy1 + 5.70801 ∆rG' for R_ADNt2pp_copy2 → 5.70801 ∆rG' for R_PUNP1 + 5.70801 ∆rG' for R_ADNUC + 5.70801 ∆rG' for R_ADA + 5.70801 ∆rG' for R_ADNK1  (cytosol)

5133. log reactant concentration of M_prbatp_c (V_LC_prbatp_c)
   5.70801 ∆rG' for R_ATPPRT → 5.70801 ∆rG' for R_PRATPP  (cytosol)

5134. log reactant concentration of M_prbamp_c (V_LC_prbamp_c)
   5.70801 ∆rG' for R_PRATPP → 5.70801 ∆rG' for R_PRAMPC  (cytosol)

5135. log reactant concentration of M_prfp_c (V_LC_prfp_c)
   5.70801 ∆rG' for R_PRAMPC → 5.70801 ∆rG' for R_PRMICI  (cytosol)

5136. log reactant concentration of M_prlp_c (V_LC_prlp_c)
   5.70801 ∆rG' for R_PRMICI → 5.70801 ∆rG' for R_IG3PS  (cytosol)

5137. log reactant concentration of M_aspsa_c (V_LC_aspsa_c)
   5.70801 ∆rG' for R_HSDy → 5.70801 ∆rG' for R_DHDPS + 5.70801 ∆rG' for R_ASAD  (cytosol)

5138. log reactant concentration of M_5aprbu_c (V_LC_5aprbu_c)
   5.70801 ∆rG' for R_APRAUR → 5.70801 ∆rG' for R_PMDPHT  (cytosol)

5139. log reactant concentration of M_2dhguln_c (V_LC_2dhguln_c)
   5.70801 ∆rG' for R_DKGLCNR1 → 5.70801 ∆rG' for R_2DGULRx + 5.70801 ∆rG' for R_2DGULRy + 5.70801 ∆rG' for R_2DGULRGx + 5.70801 ∆rG' for R_2DGULRGy  (cytosol)

5140. log reactant concentration of M_maltttr_c (V_LC_maltttr_c)
   5.70801 ∆rG' for R_MLTG3 + 5.70801 ∆rG' for R_AMALT1 + 5.70801 ∆rG' for R_MALTTTRabcpp + 5.70801 ∆rG' for R_MLTP1 → 5.70801 ∆rG' for R_MLTG2 + 5.70801 ∆rG' for R_AMALT2  (cytosol)

5141. log reactant concentration of M_maltpt_c (V_LC_maltpt_c)
   5.70801 ∆rG' for R_MLTP2 + 5.70801 ∆rG' for R_MALTPTabcpp + 5.70801 ∆rG' for R_MLTG4 + 5.70801 ∆rG' for R_AMALT2 → 5.70801 ∆rG' for R_MLTG3 + 5.70801 ∆rG' for R_AMALT3 + 5.70801 ∆rG' for R_MLTP1  (cytosol)

5142. log reactant concentration of M_malthx_c (V_LC_malthx_c)
   5.70801 ∆rG' for R_AMALT3 + 5.70801 ∆rG' for R_MLTP3 + 5.70801 ∆rG' for R_MALTHXabcpp + 5.70801 ∆rG' for R_MLTG5 → 5.70801 ∆rG' for R_MLTP2 + 5.70801 ∆rG' for R_MLTG4 + 5.70801 ∆rG' for R_AMALT4  (cytosol)

5143. log reactant concentration of M_malthp_c (V_LC_malthp_c)
   5.70801 ∆rG' for R_AMALT4 → 5.70801 ∆rG' for R_MLTP3 + 5.70801 ∆rG' for R_MLTG5  (cytosol)

5144. log reactant concentration of M_malttr_c (V_LC_malttr_c)
   5.70801 ∆rG' for R_MLTG2 + 5.70801 ∆rG' for R_MALTTRabcpp → 5.70801 ∆rG' for R_MLTG1 + 5.70801 ∆rG' for R_AMALT1  (cytosol)

5145. log reactant concentration of M_malt_c (V_LC_malt_c)
   5.70801 ∆rG' for R_MLTG1 + 5.70801 ∆rG' for R_MALTabcpp → 5.70801 ∆rG' for R_AMALT3 + 5.70801 ∆rG' for R_AMALT1 + 5.70801 ∆rG' for R_MALTATr + 5.70801 ∆rG' for R_AMALT2 + 5.70801 ∆rG' for R_AMALT4  (cytosol)

5146. log reactant concentration of M_glcn_p (V_LC_glcn_p)
   5.70801 ∆rG' for R_GLCDpp + 5.70801 ∆rG' for R_GLCNtex → 5.70801 ∆rG' for R_GLCNt2rpp  (cytosol)

5147. log reactant concentration of M_orot5p_c (V_LC_orot5p_c)
   → 5.70801 ∆rG' for R_OMPDC + 5.70801 ∆rG' for R_ORPT  (cytosol)

5148. log reactant concentration of M_u23ga_c (V_LC_u23ga_c)
   → 5.70801 ∆rG' for R_USHD + 5.70801 ∆rG' for R_LPADSS  (cytosol)

5149. log reactant concentration of M_lipidAds_c (V_LC_lipidAds_c)
   5.70801 ∆rG' for R_LPADSS → 5.70801 ∆rG' for R_TDSK  (cytosol)

5150. log reactant concentration of M_lipidA_c (V_LC_lipidA_c)
   5.70801 ∆rG' for R_TDSK → 5.70801 ∆rG' for R_MOAT  (cytosol)

5151. log reactant concentration of M_lipidX_c (V_LC_lipidX_c)
   5.70801 ∆rG' for R_USHD → 5.70801 ∆rG' for R_LPADSS  (cytosol)

5152. log reactant concentration of M_3c2hmp_c (V_LC_3c2hmp_c)
   → 5.70801 ∆rG' for R_IPMD + 5.70801 ∆rG' for R_IPPMIa  (cytosol)

5153. log reactant concentration of M_3c4mop_c (V_LC_3c4mop_c)
   5.70801 ∆rG' for R_IPMD → 5.70801 ∆rG' for R_OMCDC  (cytosol)

5154. log reactant concentration of M_4mop_c (V_LC_4mop_c)
   5.70801 ∆rG' for R_OMCDC → 5.70801 ∆rG' for R_LEUTAi  (cytosol)

5155. log reactant concentration of M_2ippm_c (V_LC_2ippm_c)
   5.70801 ∆rG' for R_IPPMIa → 5.70801 ∆rG' for R_IPPMIb  (cytosol)

5156. log reactant concentration of M_5aizc_c (V_LC_5aizc_c)
   → 5.70801 ∆rG' for R_AIRC3 + 5.70801 ∆rG' for R_PRASCSi  (cytosol)

5157. log reactant concentration of M_23dhmb_c (V_LC_23dhmb_c)
   → 5.70801 ∆rG' for R_DHAD1 + 5.70801 ∆rG' for R_KARA1  (cytosol)

5158. log reactant concentration of M_5aop_c (V_LC_5aop_c)
   5.70801 ∆rG' for R_G1SAT → 11.416 ∆rG' for R_PPBNGS  (cytosol)

5159. log reactant concentration of M_ppbng_c (V_LC_ppbng_c)
   5.70801 ∆rG' for R_PPBNGS → 22.832 ∆rG' for R_HMBS  (cytosol)

5160. log reactant concentration of M_mana_c (V_LC_mana_c)
   → 5.70801 ∆rG' for R_MNNH + 5.70801 ∆rG' for R_MANAO  (cytosol)

5161. log reactant concentration of M_2ddglcn_c (V_LC_2ddglcn_c)
   5.70801 ∆rG' for R_MNNH + 5.70801 ∆rG' for R_ALTRH + 5.70801 ∆rG' for R_DDGLCNt2rpp → 5.70801 ∆rG' for R_DDGLK  (cytosol)

5162. log reactant concentration of M_altrn_c (V_LC_altrn_c)
   → 5.70801 ∆rG' for R_ALTRH + 5.70801 ∆rG' for R_TAGURr  (cytosol)

5163. log reactant concentration of M_gam1p_c (V_LC_gam1p_c)
   → 5.70801 ∆rG' for R_PGAMT + 5.70801 ∆rG' for R_G1PACT  (cytosol)

5164. log reactant concentration of M_glu__D_c (V_LC_glu__D_c)
   → 5.70801 ∆rG' for R_GLUR + 5.70801 ∆rG' for R_UAMAGS  (cytosol)

5165. log reactant concentration of M_sl26da_c (V_LC_sl26da_c)
   → 5.70801 ∆rG' for R_SDPDS + 5.70801 ∆rG' for R_SDPTA  (cytosol)

5166. log reactant concentration of M_26dap_LL_c (V_LC_26dap_LL_c)
   5.70801 ∆rG' for R_SDPDS → 5.70801 ∆rG' for R_DAPE  (cytosol)

5167. log reactant concentration of M_25dkglcn_c (V_LC_25dkglcn_c)
   → 5.70801 ∆rG' for R_DKGLCNR2y + 5.70801 ∆rG' for R_DKGLCNR1 + 5.70801 ∆rG' for R_DKGLCNR2x  (cytosol)

5168. log reactant concentration of M_acorn_c (V_LC_acorn_c)
   → 5.70801 ∆rG' for R_ACODA + 5.70801 ∆rG' for R_ACOTA  (cytosol)

5169. log reactant concentration of M_h2mb4p_c (V_LC_h2mb4p_c)
   → 5.70801 ∆rG' for R_DMPPS + 5.70801 ∆rG' for R_IPDPS  (cytosol)

5170. log reactant concentration of M_hom__L_c (V_LC_hom__L_c)
   → 5.70801 ∆rG' for R_HSK + 5.70801 ∆rG' for R_HSST + 5.70801 ∆rG' for R_HSDy + 5.70801 ∆rG' for R_HOMt2pp  (cytosol)

5171. log reactant concentration of M_hom__L_p (V_LC_hom__L_p)
   5.70801 ∆rG' for R_HOMt2pp + 5.70801 ∆rG' for R_HOMtex →  (cytosol)

5172. log reactant concentration of M_phom_c (V_LC_phom_c)
   5.70801 ∆rG' for R_HSK → 5.70801 ∆rG' for R_THRS  (cytosol)

5173. log reactant concentration of M_thr__L_c (V_LC_thr__L_c)
   5.70801 ∆rG' for R_THRS + 5.70801 ∆rG' for R_THRabcpp + 5.70801 ∆rG' for R_THRt2rpp → 5.70801 ∆rG' for R_THRD + 5.70801 ∆rG' for R_THRD_L + 5.70801 ∆rG' for R_THRt2pp + 5.70801 ∆rG' for R_THRA  (cytosol)

5174. log reactant concentration of M_2obut_c (V_LC_2obut_c)
   5.70801 ∆rG' for R_THRD_L → 5.70801 ∆rG' for R_ACHBS + 5.70801 ∆rG' for R_OBTFL  (cytosol)

5175. log reactant concentration of M_thr__L_p (V_LC_thr__L_p)
   5.70801 ∆rG' for R_PTHRpp + 5.70801 ∆rG' for R_THRtex + 5.70801 ∆rG' for R_THRt2pp → 5.70801 ∆rG' for R_THRabcpp + 5.70801 ∆rG' for R_THRt2rpp  (cytosol)

5176. log reactant concentration of M_urdglyc_c (V_LC_urdglyc_c)
   → 5.70801 ∆rG' for R_UGLYCH + 5.70801 ∆rG' for R_URDGLYCD  (cytosol)

5177. log reactant concentration of M_oxur_c (V_LC_oxur_c)
   5.70801 ∆rG' for R_URDGLYCD → 5.70801 ∆rG' for R_OXAMTC  (cytosol)

5178. log reactant concentration of M_26dap__M_p (V_LC_26dap__M_p)
   5.70801 ∆rG' for R_26DAHtex → 5.70801 ∆rG' for R_DAPabcpp  (cytosol)

5179. log reactant concentration of M_3hcinnm_p (V_LC_3hcinnm_p)
   5.70801 ∆rG' for R_HCINNMtex → 5.70801 ∆rG' for R_HCINNMt2rpp  (cytosol)

5180. log reactant concentration of M_3hcinnm_c (V_LC_3hcinnm_c)
   5.70801 ∆rG' for R_HCINNMt2rpp → 5.70801 ∆rG' for R_3HCINNMH  (cytosol)

5181. log reactant concentration of M_3hpppn_p (V_LC_3hpppn_p)
   5.70801 ∆rG' for R_HPPPNtex → 5.70801 ∆rG' for R_HPPPNt2rpp  (cytosol)

5182. log reactant concentration of M_3hpppn_c (V_LC_3hpppn_c)
   5.70801 ∆rG' for R_HPPPNt2rpp → 5.70801 ∆rG' for R_3HPPPNH  (cytosol)

5183. log reactant concentration of M_ac_p (V_LC_ac_p)
   5.70801 ∆rG' for R_ACtex → 5.70801 ∆rG' for R_ACt2rpp  (cytosol)

5184. log reactant concentration of M_acald_p (V_LC_acald_p)
   5.70801 ∆rG' for R_ACALDtex → 5.70801 ∆rG' for R_ACALDtpp  (cytosol)

5185. log reactant concentration of M_acmana_p (V_LC_acmana_p)
   5.70801 ∆rG' for R_ACMANAtex → 5.70801 ∆rG' for R_ACMANAptspp  (cytosol)

5186. log reactant concentration of M_acmum_p (V_LC_acmum_p)
   5.70801 ∆rG' for R_ACMUMtex → 5.70801 ∆rG' for R_ACMUMptspp  (cytosol)

5187. log reactant concentration of M_fum_p (V_LC_fum_p)
   5.70801 ∆rG' for R_FUMtex → 5.70801 ∆rG' for R_SUCFUMtpp + 5.70801 ∆rG' for R_FUMt2_2pp + 5.70801 ∆rG' for R_FUMt2_3pp + 5.70801 ∆rG' for R_FUMt1pp  (cytosol)

5188. log reactant concentration of M_sucr_p (V_LC_sucr_p)
   5.70801 ∆rG' for R_SUCRtex → 5.70801 ∆rG' for R_SUCptspp  (cytosol)

5189. log reactant concentration of M_so4_p (V_LC_so4_p)
   5.70801 ∆rG' for R_SO4tex → 5.70801 ∆rG' for R_SULabcpp + 5.70801 ∆rG' for R_SO4t2pp  (cytosol)

5190. log reactant concentration of M_tsul_p (V_LC_tsul_p)
   5.70801 ∆rG' for R_TSULtex → 5.70801 ∆rG' for R_TSULabcpp  (cytosol)

5191. log reactant concentration of M_tartr__L_p (V_LC_tartr__L_p)
   5.70801 ∆rG' for R_TARTRtex → 5.70801 ∆rG' for R_TARTRt7pp  (cytosol)

5192. log reactant concentration of M_S2hglut_c (V_LC_S2hglut_c)
   → 5.70801 ∆rG' for R_AHGDx + 5.70801 ∆rG' for R_SHGO  (cytosol)

5193. log reactant concentration of M_taur_p (V_LC_taur_p)
   5.70801 ∆rG' for R_TAURtex → 5.70801 ∆rG' for R_TAURabcpp  (cytosol)

5194. log reactant concentration of M_taur_c (V_LC_taur_c)
   5.70801 ∆rG' for R_TAURabcpp → 5.70801 ∆rG' for R_TAUDO  (cytosol)

5195. log reactant concentration of M_nmn_p (V_LC_nmn_p)
   5.70801 ∆rG' for R_NMNtex → 5.70801 ∆rG' for R_NMNt7pp + 5.70801 ∆rG' for R_NMNPtpp  (cytosol)

5196. log reactant concentration of M_nmn_c (V_LC_nmn_c)
   5.70801 ∆rG' for R_NADDP + 5.70801 ∆rG' for R_NMNPtpp → 5.70801 ∆rG' for R_NMNAT + 5.70801 ∆rG' for R_NMNDA + 5.70801 ∆rG' for R_NMNN  (cytosol)

5197. log reactant concentration of M_ncam_c (V_LC_ncam_c)
   5.70801 ∆rG' for R_NADN + 5.70801 ∆rG' for R_NMNt7pp + 5.70801 ∆rG' for R_NMNN → 5.70801 ∆rG' for R_NNAM  (cytosol)

5198. log reactant concentration of M_glyald_p (V_LC_glyald_p)
   5.70801 ∆rG' for R_GLYALDtex → 5.70801 ∆rG' for R_GLYALDtpp  (cytosol)

5199. log reactant concentration of M_glyald_c (V_LC_glyald_c)
   5.70801 ∆rG' for R_GLYALDtpp → 5.70801 ∆rG' for R_ALCD19  (cytosol)

5200. log reactant concentration of M_akg_p (V_LC_akg_p)
   5.70801 ∆rG' for R_AKGtex → 5.70801 ∆rG' for R_AKGt2rpp  (cytosol)

5201. log reactant concentration of M_xyl__D_p (V_LC_xyl__D_p)
   5.70801 ∆rG' for R_XYLtex → 5.70801 ∆rG' for R_XYLt2pp + 5.70801 ∆rG' for R_XYLabcpp  (cytosol)

5202. log reactant concentration of M_xyl__D_c (V_LC_xyl__D_c)
   5.70801 ∆rG' for R_XYLt2pp + 5.70801 ∆rG' for R_XYLabcpp → 5.70801 ∆rG' for R_XYLI1  (cytosol)

5203. log reactant concentration of M_xylu__D_c (V_LC_xylu__D_c)
   5.70801 ∆rG' for R_XYLI1 → 5.70801 ∆rG' for R_XYLK  (cytosol)

5204. log reactant concentration of M_glyclt_p (V_LC_glyclt_p)
   5.70801 ∆rG' for R_GLYCLTtex → 5.70801 ∆rG' for R_GLYCLTt2rpp  (cytosol)

5205. log reactant concentration of M_gtp_p (V_LC_gtp_p)
   5.70801 ∆rG' for R_GTPtex → 5.70801 ∆rG' for R_NTP3pp  (cytosol)

5206. log reactant concentration of M_gdp_p (V_LC_gdp_p)
   5.70801 ∆rG' for R_NTP3pp + 5.70801 ∆rG' for R_GDPtex →  (cytosol)

5207. log reactant concentration of M_gua_p (V_LC_gua_p)
   5.70801 ∆rG' for R_GUAtex → 5.70801 ∆rG' for R_GUAtpp + 5.70801 ∆rG' for R_GUAt2pp  (cytosol)

5208. log reactant concentration of M_h2_p (V_LC_h2_p)
   5.70801 ∆rG' for R_H2tex → 5.70801 ∆rG' for R_H2tpp  (cytosol)

5209. log reactant concentration of M_o2s_p (V_LC_o2s_p)
   5.70801 ∆rG' for R_O2Stex → 11.416 ∆rG' for R_SPODMpp  (cytosol)

5210. log reactant concentration of M_h2o2_p (V_LC_h2o2_p)
   5.70801 ∆rG' for R_SPODMpp + 5.70801 ∆rG' for R_42A12BOOXpp + 5.70801 ∆rG' for R_TYROXDApp + 5.70801 ∆rG' for R_PEAMNOpp + 5.70801 ∆rG' for R_H2O2tex →  (cytosol)

5211. log reactant concentration of M_o2_p (V_LC_o2_p)
   5.70801 ∆rG' for R_SPODMpp + 5.70801 ∆rG' for R_O2tex → 5.70801 ∆rG' for R_O2tpp + 5.70801 ∆rG' for R_42A12BOOXpp + 5.70801 ∆rG' for R_TYROXDApp + 5.70801 ∆rG' for R_FEROpp + 5.70801 ∆rG' for R_PEAMNOpp  (cytosol)

5212. log reactant concentration of M_34dhpac_p (V_LC_34dhpac_p)
   5.70801 ∆rG' for R_42A12BOOXpp + 5.70801 ∆rG' for R_34dhpactex →  (cytosol)

5213. log reactant concentration of M_pacald_p (V_LC_pacald_p)
   5.70801 ∆rG' for R_PACALDtex + 5.70801 ∆rG' for R_PEAMNOpp → 5.70801 ∆rG' for R_PACALDt2rpp  (cytosol)

5214. log reactant concentration of M_pacald_c (V_LC_pacald_c)
   5.70801 ∆rG' for R_PACALDt2rpp → 5.70801 ∆rG' for R_ALDD19xr  (cytosol)

5215. log reactant concentration of M_4hoxpacd_p (V_LC_4hoxpacd_p)
   5.70801 ∆rG' for R_TYROXDApp + 5.70801 ∆rG' for R_4HOXPACDtex →  (cytosol)

5216. log reactant concentration of M_no3_p (V_LC_no3_p)
   5.70801 ∆rG' for R_NO3tex → 5.70801 ∆rG' for R_NO3R1bpp + 5.70801 ∆rG' for R_NO3R2bpp + 5.70801 ∆rG' for R_NO3t7pp  (cytosol)

5217. log reactant concentration of M_minohp_p (V_LC_minohp_p)
   5.70801 ∆rG' for R_MINOHPtexi → 5.70801 ∆rG' for R_PHYTSpp  (cytosol)

5218. log reactant concentration of M_inost_p (V_LC_inost_p)
   5.70801 ∆rG' for R_PHYTSpp + 5.70801 ∆rG' for R_INSTtex + 5.70801 ∆rG' for R_GPDDA5pp →  (cytosol)

5219. log reactant concentration of M_pyr_p (V_LC_pyr_p)
   5.70801 ∆rG' for R_PYRtex → 5.70801 ∆rG' for R_PYRt2rpp  (cytosol)

5220. log reactant concentration of M_thm_p (V_LC_thm_p)
   5.70801 ∆rG' for R_THMtex → 5.70801 ∆rG' for R_THMabcpp  (cytosol)

5221. log reactant concentration of M_thm_c (V_LC_thm_c)
   5.70801 ∆rG' for R_THMabcpp → 5.70801 ∆rG' for R_TMK  (cytosol)

5222. log reactant concentration of M_tre_p (V_LC_tre_p)
   5.70801 ∆rG' for R_TREtex → 5.70801 ∆rG' for R_TREptspp + 5.70801 ∆rG' for R_TREHpp  (cytosol)

5223. log reactant concentration of M_glc__D_p (V_LC_glc__D_p)
   5.70801 ∆rG' for R_GLCtex_copy1 + 11.416 ∆rG' for R_TREHpp + 5.70801 ∆rG' for R_LACZpp + 5.70801 ∆rG' for R_G1PPpp + 5.70801 ∆rG' for R_GLCtex_copy2 → 5.70801 ∆rG' for R_GLCDpp + 5.70801 ∆rG' for R_GLCptspp + 5.70801 ∆rG' for R_GLCt2pp + 5.70801 ∆rG' for R_GLCabcpp  (cytosol)

5224. log reactant concentration of M_xan_p (V_LC_xan_p)
   5.70801 ∆rG' for R_XANtex → 5.70801 ∆rG' for R_XANtpp + 5.70801 ∆rG' for R_XANt2pp  (cytosol)

5225. log reactant concentration of M_12ppd__S_p (V_LC_12ppd__S_p)
   5.70801 ∆rG' for R_12PPDStex → 5.70801 ∆rG' for R_12PPDStpp  (cytosol)

5226. log reactant concentration of M_2ddglcn_p (V_LC_2ddglcn_p)
   5.70801 ∆rG' for R_DDGLCNtex → 5.70801 ∆rG' for R_DDGLCNt2rpp  (cytosol)

5227. log reactant concentration of M_xylu__L_p (V_LC_xylu__L_p)
   5.70801 ∆rG' for R_XYLUtex → 5.70801 ∆rG' for R_XYLUt2pp  (cytosol)

5228. log reactant concentration of M_xylu__L_c (V_LC_xylu__L_c)
   5.70801 ∆rG' for R_XYLUt2pp + 5.70801 ∆rG' for R_LYXI → 5.70801 ∆rG' for R_XYLK2  (cytosol)

5229. log reactant concentration of M_galur_p (V_LC_galur_p)
   5.70801 ∆rG' for R_GALURtex → 5.70801 ∆rG' for R_GALURt2rpp  (cytosol)

5230. log reactant concentration of M_galur_c (V_LC_galur_c)
   5.70801 ∆rG' for R_GALURt2rpp → 5.70801 ∆rG' for R_GUI2  (cytosol)

5231. log reactant concentration of M_acac_p (V_LC_acac_p)
   5.70801 ∆rG' for R_ACACtex → 5.70801 ∆rG' for R_ACACt2pp  (cytosol)

5232. log reactant concentration of M_acac_c (V_LC_acac_c)
   5.70801 ∆rG' for R_ACACt2pp → 5.70801 ∆rG' for R_ACACCT  (cytosol)

5233. log reactant concentration of M_acnam_p (V_LC_acnam_p)
   5.70801 ∆rG' for R_ACNAMtex → 5.70801 ∆rG' for R_ACNAMt2pp  (cytosol)

5234. log reactant concentration of M_acnam_c (V_LC_acnam_c)
   5.70801 ∆rG' for R_ACNAMt2pp → 5.70801 ∆rG' for R_ACNML  (cytosol)

5235. log reactant concentration of M_acmana_c (V_LC_acmana_c)
   5.70801 ∆rG' for R_ACNML → 5.70801 ∆rG' for R_AMANK  (cytosol)

5236. log reactant concentration of M_galct__D_p (V_LC_galct__D_p)
   5.70801 ∆rG' for R_GALCTtex → 5.70801 ∆rG' for R_GALCTt2rpp  (cytosol)

5237. log reactant concentration of M_galct__D_c (V_LC_galct__D_c)
   5.70801 ∆rG' for R_GALCTt2rpp → 5.70801 ∆rG' for R_GALCTD  (cytosol)

5238. log reactant concentration of M_5dh4dglc_c (V_LC_5dh4dglc_c)
   5.70801 ∆rG' for R_GLCRD + 5.70801 ∆rG' for R_GALCTD → 5.70801 ∆rG' for R_GLCRAL  (cytosol)

5239. log reactant concentration of M_galctn__D_p (V_LC_galctn__D_p)
   5.70801 ∆rG' for R_GALCTNtex → 5.70801 ∆rG' for R_GALCTNt2pp  (cytosol)

5240. log reactant concentration of M_galctn__D_c (V_LC_galctn__D_c)
   5.70801 ∆rG' for R_GALCTNt2pp → 5.70801 ∆rG' for R_GALCTND  (cytosol)

5241. log reactant concentration of M_2dh3dgal_c (V_LC_2dh3dgal_c)
   5.70801 ∆rG' for R_GALCTND → 5.70801 ∆rG' for R_DDGALK  (cytosol)

5242. log reactant concentration of M_2dh3dgal6p_c (V_LC_2dh3dgal6p_c)
   5.70801 ∆rG' for R_DDGALK → 5.70801 ∆rG' for R_DDPGALA  (cytosol)

5243. log reactant concentration of M_galt_p (V_LC_galt_p)
   5.70801 ∆rG' for R_GALTtex → 5.70801 ∆rG' for R_GALTptspp  (cytosol)

5244. log reactant concentration of M_gam_p (V_LC_gam_p)
   5.70801 ∆rG' for R_GAMtex → 5.70801 ∆rG' for R_GAMptspp  (cytosol)

5245. log reactant concentration of M_lac__L_p (V_LC_lac__L_p)
   5.70801 ∆rG' for R_L_LACtex → 5.70801 ∆rG' for R_L_LACt2rpp  (cytosol)

5246. log reactant concentration of M_ade_p (V_LC_ade_p)
   5.70801 ∆rG' for R_ADEtex → 5.70801 ∆rG' for R_ADEt2rpp  (cytosol)

5247. log reactant concentration of M_dha_p (V_LC_dha_p)
   5.70801 ∆rG' for R_DHAtex → 5.70801 ∆rG' for R_DHAtpp  (cytosol)

5248. log reactant concentration of M_all__D_p (V_LC_all__D_p)
   5.70801 ∆rG' for R_ALLtex → 5.70801 ∆rG' for R_ALLabcpp  (cytosol)

5249. log reactant concentration of M_all__D_c (V_LC_all__D_c)
   5.70801 ∆rG' for R_ALLabcpp → 5.70801 ∆rG' for R_ALLK  (cytosol)

5250. log reactant concentration of M_all6p_c (V_LC_all6p_c)
   5.70801 ∆rG' for R_ALLK → 5.70801 ∆rG' for R_ALLPI  (cytosol)

5251. log reactant concentration of M_allul6p_c (V_LC_allul6p_c)
   5.70801 ∆rG' for R_ALLPI → 5.70801 ∆rG' for R_ALLULPE  (cytosol)

5252. log reactant concentration of M_alltn_p (V_LC_alltn_p)
   5.70801 ∆rG' for R_ALLTNtex → 5.70801 ∆rG' for R_ALLTNt2rpp  (cytosol)

5253. log reactant concentration of M_ascb__L_p (V_LC_ascb__L_p)
   5.70801 ∆rG' for R_ASCBtex → 5.70801 ∆rG' for R_ASCBptspp  (cytosol)

5254. log reactant concentration of M_asn__L_p (V_LC_asn__L_p)
   5.70801 ∆rG' for R_ASNtex → 5.70801 ∆rG' for R_ASNt2rpp + 5.70801 ∆rG' for R_ASNNpp  (cytosol)

5255. log reactant concentration of M_asp__L_p (V_LC_asp__L_p)
   5.70801 ∆rG' for R_ASPtex + 5.70801 ∆rG' for R_ASNNpp → 5.70801 ∆rG' for R_ASPabcpp + 5.70801 ∆rG' for R_ASPt2pp + 5.70801 ∆rG' for R_ASPt2_2pp + 5.70801 ∆rG' for R_ASPt2_3pp + 5.70801 ∆rG' for R_SUCASPtpp + 5.70801 ∆rG' for R_ASPtpp  (cytosol)

5256. log reactant concentration of M_hxan_p (V_LC_hxan_p)
   5.70801 ∆rG' for R_HYXNtex → 5.70801 ∆rG' for R_HYXNtpp  (cytosol)

5257. log reactant concentration of M_nac_p (V_LC_nac_p)
   5.70801 ∆rG' for R_NACtex → 5.70801 ∆rG' for R_NACtpp  (cytosol)

5258. log reactant concentration of M_his__L_p (V_LC_his__L_p)
   5.70801 ∆rG' for R_HIStex → 5.70801 ∆rG' for R_HISabcpp + 5.70801 ∆rG' for R_HISt2rpp  (cytosol)

5259. log reactant concentration of M_hxa_p (V_LC_hxa_p)
   5.70801 ∆rG' for R_HXAtex → 5.70801 ∆rG' for R_FACOAL60t2pp + 5.70801 ∆rG' for R_HEXt2rpp  (cytosol)

5260. log reactant concentration of M_idon__L_p (V_LC_idon__L_p)
   5.70801 ∆rG' for R_IDONtex → 5.70801 ∆rG' for R_IDONt2rpp  (cytosol)

5261. log reactant concentration of M_glcr_p (V_LC_glcr_p)
   5.70801 ∆rG' for R_GLCRtex → 5.70801 ∆rG' for R_GLCRt2rpp  (cytosol)

5262. log reactant concentration of M_glcr_c (V_LC_glcr_c)
   5.70801 ∆rG' for R_GLCRt2rpp → 5.70801 ∆rG' for R_GLCRD  (cytosol)

5263. log reactant concentration of M_gln__L_p (V_LC_gln__L_p)
   5.70801 ∆rG' for R_GLNtex → 5.70801 ∆rG' for R_GLUNpp + 5.70801 ∆rG' for R_GLNabcpp  (cytosol)

5264. log reactant concentration of M_octa_p (V_LC_octa_p)
   5.70801 ∆rG' for R_OCTAtex → 5.70801 ∆rG' for R_FACOAL80t2pp  (cytosol)

5265. log reactant concentration of M_lac__D_p (V_LC_lac__D_p)
   5.70801 ∆rG' for R_D_LACtex → 5.70801 ∆rG' for R_D_LACt2pp  (cytosol)

5266. log reactant concentration of M_dgmp_p (V_LC_dgmp_p)
   5.70801 ∆rG' for R_DGMPtex → 5.70801 ∆rG' for R_NTD8pp  (cytosol)

5267. log reactant concentration of M_dgsn_p (V_LC_dgsn_p)
   5.70801 ∆rG' for R_NTD8pp + 5.70801 ∆rG' for R_DGSNtex → 5.70801 ∆rG' for R_DGSNt2pp  (cytosol)

5268. log reactant concentration of M_dgsn_c (V_LC_dgsn_c)
   5.70801 ∆rG' for R_DGSNt2pp + 5.70801 ∆rG' for R_NTD8 → 5.70801 ∆rG' for R_PUNP4  (cytosol)

5269. log reactant concentration of M_frulys_p (V_LC_frulys_p)
   5.70801 ∆rG' for R_FRULYStex → 5.70801 ∆rG' for R_FRULYSt2pp  (cytosol)

5270. log reactant concentration of M_frulys_c (V_LC_frulys_c)
   5.70801 ∆rG' for R_FRULYSE + 5.70801 ∆rG' for R_FRULYSt2pp → 5.70801 ∆rG' for R_FRULYSK  (cytosol)

5271. log reactant concentration of M_frulysp_c (V_LC_frulysp_c)
   5.70801 ∆rG' for R_FRULYSK → 5.70801 ∆rG' for R_FRULYSDG  (cytosol)

5272. log reactant concentration of M_malt_p (V_LC_malt_p)
   5.70801 ∆rG' for R_MALTtexi → 5.70801 ∆rG' for R_MALTabcpp + 5.70801 ∆rG' for R_MALTptspp  (cytosol)

5273. log reactant concentration of M_crn_p (V_LC_crn_p)
   5.70801 ∆rG' for R_CRNtex → 5.70801 ∆rG' for R_CRNt7pp + 5.70801 ∆rG' for R_CRNt8pp + 5.70801 ∆rG' for R_CRNt2rpp + 5.70801 ∆rG' for R_CRNabcpp  (cytosol)

5274. log reactant concentration of M_crn_c (V_LC_crn_c)
   5.70801 ∆rG' for R_CRNt7pp + 5.70801 ∆rG' for R_CRNt8pp + 5.70801 ∆rG' for R_CRNt2rpp + 5.70801 ∆rG' for R_CRNabcpp → 5.70801 ∆rG' for R_CRNBTCT + 5.70801 ∆rG' for R_CRNCAL2  (cytosol)

5275. log reactant concentration of M_gbbtn_c (V_LC_gbbtn_c)
   5.70801 ∆rG' for R_CRNBTCT → 5.70801 ∆rG' for R_CRNt7pp  (cytosol)

5276. log reactant concentration of M_gbbtn_p (V_LC_gbbtn_p)
   5.70801 ∆rG' for R_GBBTNtex + 5.70801 ∆rG' for R_CRNt7pp →  (cytosol)

5277. log reactant concentration of M_crn__D_p (V_LC_crn__D_p)
   5.70801 ∆rG' for R_CRNt8pp + 5.70801 ∆rG' for R_CRNDtex → 5.70801 ∆rG' for R_CRNDt2rpp + 5.70801 ∆rG' for R_CRNDabcpp  (cytosol)

5278. log reactant concentration of M_crn__D_c (V_LC_crn__D_c)
   5.70801 ∆rG' for R_CRNDt2rpp + 5.70801 ∆rG' for R_CRNDabcpp → 5.70801 ∆rG' for R_CRNt8pp + 5.70801 ∆rG' for R_CRNDCAL2  (cytosol)

5279. log reactant concentration of M_glc__D_e (V_LC_glc__D_e)
   → 5.70801 ∆rG' for R_GLCtex_copy1 + 5.70801 ∆rG' for R_GLCtex_copy2  (cytosol)

5280. log reactant concentration of M_fru_p (V_LC_fru_p)
   5.70801 ∆rG' for R_FRUtex → 5.70801 ∆rG' for R_FRUptspp + 5.70801 ∆rG' for R_FRUpts2pp  (cytosol)

5281. log reactant concentration of M_fuc__L_p (V_LC_fuc__L_p)
   5.70801 ∆rG' for R_FUCtex → 5.70801 ∆rG' for R_FUCtpp  (cytosol)

5282. log reactant concentration of M_fuc__L_c (V_LC_fuc__L_c)
   5.70801 ∆rG' for R_FUCtpp → 5.70801 ∆rG' for R_FCI  (cytosol)

5283. log reactant concentration of M_fcl__L_c (V_LC_fcl__L_c)
   5.70801 ∆rG' for R_FCI → 5.70801 ∆rG' for R_FCLK  (cytosol)

5284. log reactant concentration of M_fc1p_c (V_LC_fc1p_c)
   5.70801 ∆rG' for R_FCLK → 5.70801 ∆rG' for R_FCLPA  (cytosol)

5285. log reactant concentration of M_csn_p (V_LC_csn_p)
   5.70801 ∆rG' for R_CSNtex → 5.70801 ∆rG' for R_CSNt2pp  (cytosol)

5286. log reactant concentration of M_cynt_p (V_LC_cynt_p)
   5.70801 ∆rG' for R_CYNTtex → 5.70801 ∆rG' for R_CYNTt2pp  (cytosol)

5287. log reactant concentration of M_cynt_c (V_LC_cynt_c)
   5.70801 ∆rG' for R_CYNTt2pp → 5.70801 ∆rG' for R_CYNTAH  (cytosol)

5288. log reactant concentration of M_sbt__D_p (V_LC_sbt__D_p)
   5.70801 ∆rG' for R_SBTtex → 5.70801 ∆rG' for R_SBTptspp  (cytosol)

5289. log reactant concentration of M_rmn_p (V_LC_rmn_p)
   5.70801 ∆rG' for R_RMNtex → 5.70801 ∆rG' for R_RMNtpp  (cytosol)

5290. log reactant concentration of M_rmn_c (V_LC_rmn_c)
   5.70801 ∆rG' for R_RMNtpp → 5.70801 ∆rG' for R_RMI  (cytosol)

5291. log reactant concentration of M_rml_c (V_LC_rml_c)
   5.70801 ∆rG' for R_RMI → 5.70801 ∆rG' for R_RMK  (cytosol)

5292. log reactant concentration of M_rml1p_c (V_LC_rml1p_c)
   5.70801 ∆rG' for R_RMK → 5.70801 ∆rG' for R_RMPA  (cytosol)

5293. log reactant concentration of M_malttr_p (V_LC_malttr_p)
   5.70801 ∆rG' for R_MALTTRtexi → 5.70801 ∆rG' for R_MALTTRabcpp  (cytosol)

5294. log reactant concentration of M_maltttr_p (V_LC_maltttr_p)
   5.70801 ∆rG' for R_MALTTTRtexi → 5.70801 ∆rG' for R_MALTTTRabcpp  (cytosol)

5295. log reactant concentration of M_maltpt_p (V_LC_maltpt_p)
   5.70801 ∆rG' for R_MALTPTtexi → 5.70801 ∆rG' for R_MALTPTabcpp  (cytosol)

5296. log reactant concentration of M_lyx__L_p (V_LC_lyx__L_p)
   5.70801 ∆rG' for R_LYXtex → 5.70801 ∆rG' for R_LYXt2pp  (cytosol)

5297. log reactant concentration of M_lyx__L_c (V_LC_lyx__L_c)
   5.70801 ∆rG' for R_LYXt2pp → 5.70801 ∆rG' for R_LYXI  (cytosol)

5298. log reactant concentration of M_man_p (V_LC_man_p)
   5.70801 ∆rG' for R_MANtex → 5.70801 ∆rG' for R_MANptspp  (cytosol)

5299. log reactant concentration of M_man6p_p (V_LC_man6p_p)
   5.70801 ∆rG' for R_MAN6Ptex → 5.70801 ∆rG' for R_MAN6Pt6_2pp  (cytosol)

5300. log reactant concentration of M_butso3_p (V_LC_butso3_p)
   5.70801 ∆rG' for R_BUTSO3tex → 5.70801 ∆rG' for R_BUTSO3abcpp  (cytosol)

5301. log reactant concentration of M_butso3_c (V_LC_butso3_c)
   5.70801 ∆rG' for R_BUTSO3abcpp → 5.70801 ∆rG' for R_FDMO4  (cytosol)

5302. log reactant concentration of M_ethso3_p (V_LC_ethso3_p)
   5.70801 ∆rG' for R_ETHSO3tex → 5.70801 ∆rG' for R_ETHSO3abcpp  (cytosol)

5303. log reactant concentration of M_ethso3_c (V_LC_ethso3_c)
   5.70801 ∆rG' for R_ETHSO3abcpp → 5.70801 ∆rG' for R_FDMO3  (cytosol)